Organism: Mus musculus
Category: Metabolite Pathway / Metabolic
Propagated by homology from PW035132

## Description
A triglyceride (TG, triacylglycerol, TAG, or triacylglyceride) is an ester derived from glycerol and three fatty acids. Triglycerides are the main constituents of body fat in humans and other animals, as well as vegetable fat. They are also present in the blood to enable the bidirectional transference of adipose fat and blood glucose from the liver, and are a major component of human skin oils. (Wikipedia) De novo biosynthesis of triglycerides is also known as the phosphatidic acid pathway, and it is mainly associated with the liver and adipose tissue. All membrane-localized enzymes are coloured dark green in the image. First, dihydroxyacetone phosphate (or glycerone phosphate) from glycolysis is used by the cytosolic enzyme glycerol-3-phosphate dehydrogenase [NAD(+)] to synthesize sn-glycerol 3-phosphate. Second, the mitochondrial outer membrane enzyme glycerol-3-phosphate acyltransferase esterifies an acyl-group to the sn-1 position of sn-glycerol 3-phosphate to form 1-acyl-sn-glycerol 3-phosphate (lysophosphatidic acid or LPA). The next three steps are localized to the endoplasmic reticulum membrane. The enzyme 1-acyl-sn-glycerol-3-phosphate acyltransferase converts LPA into phosphatidic acid (1,2-diacyl-sn-glycerol 3-phosphate) by esterifying an acyl-group to the sn-2 position of the glycerol backbone. Next, magnesium-dependent phosphatidate phosphatase catalyzes the conversion of phosphatidic acid into diacylglycerol. Last, the enzyme diacylglycerol O-acyltransferase synthesizes triacylglycerol from diacylglycerol and a fatty acyl-CoA.

## Reactions among these elements
1. Dihydroxyacetone phosphate + NADH => Glycerol 3-phosphate + NAD; catalyst: Glycerol-3-phosphate dehydrogenase [NAD(+)], cytoplasmic (Gpd1)
2. Eicosanoyl-CoA + Glycerol 3-phosphate => Coenzyme A + LysoPA(20:0/0:0); catalyst: Glycerol-3-phosphate acyltransferase (Gpam)
3. LysoPA(20:0/0:0) + Isoheptadecanoyl-CoA => Coenzyme A + PA(20:0/i-17:0); catalyst: 1-Acyl-sn-glycerol-3-phosphate acyltransferase (Agpat2)
4. PA(20:0/i-17:0) + Water => DG(20:0/i-17:0/0:0) + Phosphate; catalyst: Phosphatidate phosphatase (Lpin1)
5. DG(20:0/i-17:0/0:0) + Anteisoheneicosanoyl-CoA => TG(20:0/i-17:0/a-21:0) + Coenzyme A; catalyst: Diacylglycerol O-acyltransferase

## Proteins
Glycerol-3-phosphate dehydrogenase [NAD(+)], cytoplasmic (Gpd1, P13707); Glycerol-3-phosphate dehydrogenase [NAD(+)], cytoplasmic (Gpd1, Q5DTS5); Glycerol-3-phosphate acyltransferase; 1-acyl-sn-glycerol-3-phosphate acyltransferase

## Genes in the diagram
Gpam, Agpat1, Lpin1, Dgat1

## Metabolites
Anteisoheneicosanoyl-CoA; Coenzyme A; DG(20:0/i-17:0/0:0); Dihydroxyacetone phosphate; Eicosanoyl-CoA; Glycerol 3-phosphate; Hydrogen Ion; Isoheptadecanoyl-CoA; LysoPA(20:0/0:0); NAD; NADH; PA(20:0/i-17:0); Phosphate; TG(20:0/i-17:0/a-21:0); Water

## References
PMID 3027100, PMID 3755721, PMID 3015943, PMID 1721057, PMID 16682971, PMID 16141072, PMID 9299423, PMID 14656967, PMID 15367102, PMID 11792863, PMID 11138012, PMID 9789033

Pathway: De Novo Triacylglycerol Biosynthesis TG(20:0/i-17:0/a-21:0) (SMP0140768, PW142436)